GCF_051065075.1 (pascalaldo/bigg_models_data): Transport, Inner Membrane
Organism: an organism or community that the file does not name
57 reactions and 62 genes.
The model file names no subsystems; reactions are grouped by the subsystem or pathway that their identifiers have in BiGG, VMH, KEGG or MetaCyc, so a group may be only a fragment of its pathway.

- 1,2-Diacyl-sn-glycerol (dihexadecanoyl, n-C16:0) [periplasm] -> 1,2-Diacyl-sn-glycerol (dihexadecanoyl, n-C16:0) [cytosol]. 1,2 diacylglycerol transport via flipping (periplasm to cytoplasm, n-C16:0), no gene assigned.
- 3-Oxoadipate [periplasm] + H+ [periplasm] -> 3-Oxoadipate [cytosol] + H+ [cytosol]. 3OXOADPt LPAREN pp RPAREN, no gene assigned.
- Adenine [periplasm] + H+ [periplasm] -> Adenine [cytosol] + H+ [cytosol]. Adenine transport via proton symport (reversible) (periplasm), encoded by CLOINNGCF_051065075_14710.
- 2-Aminoethylphosphonate [periplasm] + ATP [cytosol] + H2O [cytosol] -> 2-Aminoethylphosphonate [cytosol] + ADP [cytosol] + H+ [cytosol] + Phosphate [cytosol]. AEP transport via ABC system periplasm, encoded by CLOINNGCF_051065075_03080 or (CLOINNGCF_051065075_02385 and CLOINNGCF_051065075_02390 and CLOINNGCF_051065075_17725).
- (2R,4S)-2-methyl-2,3,3,4-tetrahydroxytetrahydrofuran [cytosol] -> (2R,4S)-2-methyl-2,3,3,4-tetrahydroxytetrahydrofuran [periplasm]. Quorum signal AI-2 exporter, encoded by CLOINNGCF_051065075_02495.
- D-Alanyl-D-alanine [periplasm] + ATP [cytosol] + H2O [cytosol] -> ADP [cytosol] + D-Alanyl-D-alanine [cytosol] + H+ [cytosol] + Phosphate [cytosol]. D-alanyl-D-alanine (DalaDala) transport via ABC system (periplasm), encoded by CLOINNGCF_051065075_08155 or CLOINNGCF_051065075_08160 or (CLOINNGCF_051065075_08155 and CLOINNGCF_051065075_08160).
- L-Aspartate [periplasm] + ATP [cytosol] + H2O [cytosol] -> ADP [cytosol] + L-Aspartate [cytosol] + H+ [cytosol] + Phosphate [cytosol]. L-aspartate transport via ABC system (periplasm) (EC 3.6.3.21), encoded by CLOINNGCF_051065075_04435.
- L-Aspartate [periplasm] + Succinate [cytosol] <-> L-Aspartate [cytosol] + Succinate [periplasm]. Succinate:aspartate antiporter (periplasm), encoded by CLOINNGCF_051065075_04945.
- Fumarate [periplasm] + Succinate [cytosol] <-> Fumarate [cytosol] + Succinate [periplasm]. Succinate:fumarate antiporter (periplasm), encoded by CLOINNGCF_051065075_04945.
- L-Malate [periplasm] + Succinate [cytosol] <-> L-Malate [cytosol] + Succinate [periplasm]. Succinate:malate antiporter (periplasm), encoded by CLOINNGCF_051065075_04945.
- ATP [cytosol] + Calcium [periplasm] + H2O [cytosol] -> ADP [cytosol] + Calcium [cytosol] + H+ [cytosol] + Phosphate [cytosol]. Calcium transport via ABC system (periplasm) (EC 3.6.3.8), encoded by CLOINNGCF_051065075_21405.
- Cellobiose [extracellular space] + Phosphoenolpyruvate [cytosol] -> 6-Phospho-beta-D-glucosyl-(1,4)-D-glucose [cytosol] + Pyruvate [cytosol]. Cellobiose transport via PEPPyr PTS, encoded by CLOINNGCF_051065075_10240 or (CLOINNGCF_051065075_05110 and CLOINNGCF_051065075_08185) or (CLOINNGCF_051065075_18120 and CLOINNGCF_051065075_18130) or (CLOINNGCF_051065075_05110 and CLOINNGCF_051065075_08185 and CLOINNGCF_051065075_10290) or (CLOINNGCF_051065075_04495 and CLOINNGCF_051065075_05110 and CLOINNGCF_051065075_08185 and CLOINNGCF_051065075_22725) or (CLOINNGCF_051065075_05110 and CLOINNGCF_051065075_08185 and CLOINNGCF_051065075_10290 and CLOINNGCF_051065075_10295) or (CLOINNGCF_051065075_00715 and CLOINNGCF_051065075_05110 and CLOINNGCF_051065075_08185 and CLOINNGCF_051065075_10290 and CLOINNGCF_051065075_18120).
- CO2 [periplasm] <-> CO2 [cytosol]. CO2 transporter via diffusion (periplasm), spontaneous (no gene).
- ATP [cytosol] + Copper [periplasm] + H2O [cytosol] -> ADP [cytosol] + Copper [cytosol] + H+ [cytosol] + Phosphate [cytosol]. Copper transport via ABC system (periplasm) (EC 3.6.3.4), encoded by CLOINNGCF_051065075_10375.
- Carbon monoxide [periplasm] <-> Carbon monoxide [cytosol]. Co transport via diffusion (periplasm to cytosol), spontaneous (no gene).
- D-Alanine [periplasm] + ATP [cytosol] + H2O [cytosol] -> ADP [cytosol] + D-Alanine [cytosol] + H+ [cytosol] + Phosphate [cytosol]. D-alanine transport via ABC peptide transporter, encoded by CLOINNGCF_051065075_13500.
- Flavin adenine dinucleotide oxidized [cytosol] -> Flavin adenine dinucleotide oxidized [periplasm]. FAD transporter, periplasm, encoded by CLOINNGCF_051065075_15075.
- Formaldehyde [periplasm] <-> Formaldehyde [cytosol]. Formaldehyde transport via diffusion (periplasm), spontaneous (no gene).
- Fe2+ [periplasm] + GTP [cytosol] + H2O [cytosol] -> Fe2+ [cytosol] + GDP [cytosol] + H+ [cytosol] + Phosphate [cytosol]. Iron (II) transport via ABC system (GTP) (periplasm), encoded by CLOINNGCF_051065075_06465 or CLOINNGCF_051065075_08460.
- Iron (Fe3+) [periplasm] + GTP [cytosol] + H2O [cytosol] -> Iron (Fe3+) [cytosol] + GDP [cytosol] + H+ [cytosol] + Phosphate [cytosol]. Iron (III) transport via ABC system (GTP) (periplasm), encoded by CLOINNGCF_051065075_08460.
- FMN C17H19N4O9P [cytosol] -> FMN C17H19N4O9P [periplasm]. FMN transporter, periplasm, encoded by CLOINNGCF_051065075_15075.
- D-Fructose [periplasm] + Phosphoenolpyruvate [cytosol] -> D-Fructose 6-phosphate [cytosol] + Pyruvate [cytosol]. Fructose transport via PEP:Pyr PTS (f6p generating) (periplasm), encoded by (CLOINNGCF_051065075_05295 and CLOINNGCF_051065075_06880) or (CLOINNGCF_051065075_05295 and CLOINNGCF_051065075_21105) or (CLOINNGCF_051065075_19205 and CLOINNGCF_051065075_21105).
- D-Fructose [periplasm] + Phosphoenolpyruvate [cytosol] -> D-Fructose 1-phosphate [cytosol] + Pyruvate [cytosol]. D-fructose transport via PEP:Pyr PTS (periplasm), encoded by CLOINNGCF_051065075_06625.
- Fumarate [periplasm] + 3 H+ [periplasm] -> Fumarate [cytosol] + 3 H+ [cytosol]. Fumarate transport via proton symport (3 H) (periplasm), encoded by CLOINNGCF_051065075_04945.
- ATP [cytosol] + D-Galactose [periplasm] + H2O [cytosol] -> ADP [cytosol] + D-Galactose [cytosol] + H+ [cytosol] + Phosphate [cytosol]. D-galactose transport via ABC system (periplasm) (EC 3.6.3.17), encoded by CLOINNGCF_051065075_09290 or CLOINNGCF_051065075_09295 or (CLOINNGCF_051065075_09290 and CLOINNGCF_051065075_09295) or (CLOINNGCF_051065075_09290 and CLOINNGCF_051065075_13965).
- ATP [cytosol] + D-Glucose [periplasm] + H2O [cytosol] -> ADP [cytosol] + D-Glucose [cytosol] + H+ [cytosol] + Phosphate [cytosol]. D-glucose transport via ABC system (periplasm) (EC 3.6.3.17), encoded by CLOINNGCF_051065075_02385 or CLOINNGCF_051065075_09290 or CLOINNGCF_051065075_09295 or (CLOINNGCF_051065075_09290 and CLOINNGCF_051065075_09295) or (CLOINNGCF_051065075_09290 and CLOINNGCF_051065075_13965).
- D-Glucose [periplasm] + Phosphoenolpyruvate [cytosol] -> D-Glucose 6-phosphate [cytosol] + Pyruvate [cytosol]. D-glucose transport via PEP:Pyr PTS (periplasm), encoded by CLOINNGCF_051065075_10230 or (CLOINNGCF_051065075_05295 and CLOINNGCF_051065075_06880) or (CLOINNGCF_051065075_05295 and CLOINNGCF_051065075_21105) or (CLOINNGCF_051065075_19205 and CLOINNGCF_051065075_21105).
- Glycerol [cytosol] <-> Glycerol [periplasm]. Glycerol transport via channel (periplasm), spontaneous (no gene).
- Guanine [periplasm] + H+ [periplasm] -> Guanine [cytosol] + H+ [cytosol]. Guanine transport in via proton symport (periplasm), encoded by CLOINNGCF_051065075_04695.
- H2O [periplasm] <-> H2O [cytosol]. H2O transport via diffusion (periplasm), spontaneous (no gene).
- Hydrogen [periplasm] <-> Hydrogen [cytosol]. Hydrogen transport diffusion (periplasm), spontaneous (no gene).
- ATP [cytosol] + H2O [cytosol] + Potassium [periplasm] -> ADP [cytosol] + H+ [periplasm] + Potassium [cytosol] + Phosphate [cytosol]. H+/K+ gastric/non-gastric P-ATPase and ABC ATPase (periplasm) (EC 3.6.3.10, 3.6.3.12), encoded by CLOINNGCF_051065075_19375 and CLOINNGCF_051065075_19380.
- H+ [periplasm] + Hypoxanthine [periplasm] -> H+ [cytosol] + Hypoxanthine [cytosol]. Hypoxanthine transport in via proton symport (periplasm), encoded by CLOINNGCF_051065075_04695.
- Hypoxanthine [periplasm] <-> Hypoxanthine [cytosol]. Hypoxanthine transport (periplasm), no gene assigned.
- ATP [cytosol] + H2O [cytosol] + L-Leucine [periplasm] -> ADP [cytosol] + H+ [cytosol] + L-Leucine [cytosol] + Phosphate [cytosol]. L-leucine transport via ABC system (periplasm), encoded by CLOINNGCF_051065075_13500 or CLOINNGCF_051065075_13505 or (CLOINNGCF_051065075_13500 and CLOINNGCF_051065075_13505) or (CLOINNGCF_051065075_13505 and CLOINNGCF_051065075_13515) or (CLOINNGCF_051065075_13500 and CLOINNGCF_051065075_13505 and CLOINNGCF_051065075_13515).
- 2(alpha-D-Mannosyl)-D-glycerate [periplasm] + Phosphoenolpyruvate [cytosol] -> 2(alpha-D-Mannosyl-6-phosphate)-D-glycerate [cytosol] + Pyruvate [cytosol]. 2-O-alpha-mannosyl-D-glycerate transport via PEP:Pyr PTS (periplasm), encoded by CLOINNGCF_051065075_13405.
- Methanol [periplasm] <-> Methanol [cytosol]. Methanol reversible transport via diffusion (periplasm), spontaneous (no gene).
- H+ [periplasm] + Magnesium [periplasm] -> H+ [cytosol] + Magnesium [cytosol]. Magnesium transport in via proton symport (periplasm), encoded by CLOINNGCF_051065075_19315.
- Manganese [cytosol] -> Manganese [periplasm]. Manganese transport in via permease (no H+), encoded by CLOINNGCF_051065075_01065.
- D-Mannitol [periplasm] + Phosphoenolpyruvate [cytosol] -> D-Mannitol 1-phosphate [cytosol] + Pyruvate [cytosol]. Mannitol transport via PEP:Pyr PTS (periplasm), encoded by CLOINNGCF_051065075_10340 or (CLOINNGCF_051065075_01160 and CLOINNGCF_051065075_07905) or (CLOINNGCF_051065075_17270 and CLOINNGCF_051065075_17275).
- ATP [cytosol] + H2O [cytosol] + 1,2-dihexadecanoyl-sn-glycerol 3-phosphate [cytosol] -> ADP [cytosol] + H+ [cytosol] + 1,2-dihexadecanoyl-sn-glycerol 3-phosphate [periplasm] + Phosphate [cytosol]. Phosphatidate transport via ABC system (n-C16:0, periplasm), encoded by CLOINNGCF_051065075_00260 or CLOINNGCF_051065075_05500 or CLOINNGCF_051065075_10885.
- ATP [cytosol] + H2O [cytosol] + Phosphatidylglycerol (dihexadecanoyl, n-C16:0) [cytosol] -> ADP [cytosol] + H+ [cytosol] + Phosphatidylglycerol (dihexadecanoyl, n-C16:0) [periplasm] + Phosphate [cytosol]. Phosphatidylglycerol transport via ABC system (n-C16:0, periplasm), encoded by CLOINNGCF_051065075_00260 or CLOINNGCF_051065075_05500 or CLOINNGCF_051065075_10885.
- ATP [cytosol] + H2O [cytosol] + Phosphatidylglycerophosphate (dihexadecanoyl, n-C16:0) [cytosol] -> ADP [cytosol] + H+ [cytosol] + Phosphatidylglycerophosphate (dihexadecanoyl, n-C16:0) [periplasm] + Phosphate [cytosol]. Phosphatidylglycerophosphate transport via ABC system (n-C16:0, periplasm), encoded by CLOINNGCF_051065075_00260 or CLOINNGCF_051065075_05500 or CLOINNGCF_051065075_10885.
- ATP [cytosol] + H2O [cytosol] + L-Prolinylglycine [periplasm] -> ADP [cytosol] + H+ [cytosol] + Phosphate [cytosol] + L-Prolinylglycine [cytosol]. L-Prolinylglycine (Pro-Gly) transport via ABC system (periplasm), encoded by CLOINNGCF_051065075_08155 or CLOINNGCF_051065075_08160 or (CLOINNGCF_051065075_08155 and CLOINNGCF_051065075_08160).
- ATP [cytosol] + H2O [cytosol] + Putrescine [periplasm] -> ADP [cytosol] + H+ [cytosol] + Phosphate [cytosol] + Putrescine [cytosol]. Putrescine transport via ABC system (periplasm) (EC 3.6.3.31), encoded by CLOINNGCF_051065075_02385.
- 3 Hydroxy 4Z decenic acid [periplasm] <-> 3 Hydroxy 4Z decenic acid [cytosol]. R 3 Hydroxy acid transport diffusion C101   periplasm, no gene assigned.
- 3 Hydroxydodecanoic acid [periplasm] <-> 3 Hydroxydodecanoic acid [cytosol]. R 3 Hydroxy acid transport diffusion C120   periplasm, no gene assigned.
- ATP [cytosol] + Chromate [periplasm] + H2O [cytosol] -> ADP [cytosol] + Chromate [cytosol] + H+ [cytosol] + Phosphate [cytosol]. Chromate transport via ABC system (periplasm), encoded by CLOINNGCF_051065075_01255 or CLOINNGCF_051065075_17720.
- Chromate [cytosol] + H+ [periplasm] -> Chromate [periplasm] + H+ [cytosol]. Chromate transport out via proton antiport (cytoplasm to periplasm), encoded by CLOINNGCF_051065075_11700.
- ATP [cytosol] + L-Cysteine [cytosol] + H2O [cytosol] -> ADP [cytosol] + L-Cysteine [periplasm] + H+ [cytosol] + Phosphate [cytosol]. L-cysteine export via ABC system (cytoplasm to periplasm) (EC 3.6.3.21), encoded by CLOINNGCF_051065075_06835.
- ATP [cytosol] + L-Cysteine [periplasm] + H2O [cytosol] -> ADP [cytosol] + L-Cysteine [cytosol] + H+ [cytosol] + Phosphate [cytosol]. L-cysteine uptake via ABC system (periplasm) (EC 3.6.3.21), encoded by CLOINNGCF_051065075_02035 or CLOINNGCF_051065075_04315.
- L-Cysteine [cytosol] -> L-Cysteine [periplasm]. L-cysteine export via facilitated transport, encoded by CLOINNGCF_051065075_15170 or CLOINNGCF_051065075_18935.
- ATP [cytosol] + Reduced glutathione [cytosol] + H2O [cytosol] -> ADP [cytosol] + Reduced glutathione [periplasm] + H+ [cytosol] + Phosphate [cytosol]. Glutathione export via ABC system (cytoplasm to periplasm), encoded by CLOINNGCF_051065075_06835 or CLOINNGCF_051065075_19250.
- ATP [cytosol] + Reduced glutathione [periplasm] + H2O [cytosol] -> ADP [cytosol] + Reduced glutathione [cytosol] + H+ [cytosol] + Phosphate [cytosol]. Reduced glutathione via ABC system (periplasm), encoded by CLOINNGCF_051065075_08160 or CLOINNGCF_051065075_15470.
- ATP [cytosol] + H2O [cytosol] + L-Valine [periplasm] -> ADP [cytosol] + H+ [cytosol] + Phosphate [cytosol] + L-Valine [cytosol]. L-valine transport via ABC system (periplasm), encoded by CLOINNGCF_051065075_13500 or CLOINNGCF_051065075_13505 or (CLOINNGCF_051065075_13500 and CLOINNGCF_051065075_13505) or (CLOINNGCF_051065075_13505 and CLOINNGCF_051065075_13515) or (CLOINNGCF_051065075_13500 and CLOINNGCF_051065075_13505 and CLOINNGCF_051065075_13515).
- H+ [periplasm] + L-Valine [cytosol] -> H+ [cytosol] + L-Valine [periplasm]. L-valine transport out via proton antiport (periplasm), encoded by CLOINNGCF_051065075_07820.
- H+ [periplasm] + L-Valine [periplasm] -> H+ [cytosol] + L-Valine [cytosol]. L-valine reversible transport via proton symport (periplasm), encoded by CLOINNGCF_051065075_07820.

Genes: CLOINNGCF_051065075_14710, CLOINNGCF_051065075_03080, CLOINNGCF_051065075_02385, CLOINNGCF_051065075_02390, CLOINNGCF_051065075_17725, CLOINNGCF_051065075_02495, CLOINNGCF_051065075_08155, CLOINNGCF_051065075_08160, CLOINNGCF_051065075_04435, CLOINNGCF_051065075_21405, CLOINNGCF_051065075_10240, CLOINNGCF_051065075_05110, CLOINNGCF_051065075_08185, CLOINNGCF_051065075_18120, CLOINNGCF_051065075_18130, CLOINNGCF_051065075_10290, CLOINNGCF_051065075_04495, CLOINNGCF_051065075_22725, CLOINNGCF_051065075_10295, CLOINNGCF_051065075_00715, CLOINNGCF_051065075_01255, CLOINNGCF_051065075_17720, CLOINNGCF_051065075_11700, CLOINNGCF_051065075_10375, CLOINNGCF_051065075_06835, CLOINNGCF_051065075_02035, CLOINNGCF_051065075_04315, CLOINNGCF_051065075_15170, CLOINNGCF_051065075_18935, CLOINNGCF_051065075_13500, CLOINNGCF_051065075_15075, CLOINNGCF_051065075_06465, CLOINNGCF_051065075_08460, CLOINNGCF_051065075_05295, CLOINNGCF_051065075_06880, CLOINNGCF_051065075_21105, CLOINNGCF_051065075_19205, CLOINNGCF_051065075_06625, CLOINNGCF_051065075_04945, CLOINNGCF_051065075_09290, CLOINNGCF_051065075_09295, CLOINNGCF_051065075_13965, CLOINNGCF_051065075_10230, CLOINNGCF_051065075_19250, CLOINNGCF_051065075_15470, CLOINNGCF_051065075_04695, CLOINNGCF_051065075_19375, CLOINNGCF_051065075_19380, CLOINNGCF_051065075_13505, CLOINNGCF_051065075_13515, CLOINNGCF_051065075_13405, CLOINNGCF_051065075_19315, CLOINNGCF_051065075_01065, CLOINNGCF_051065075_10340, CLOINNGCF_051065075_01160, CLOINNGCF_051065075_07905, CLOINNGCF_051065075_17270, CLOINNGCF_051065075_17275, CLOINNGCF_051065075_00260, CLOINNGCF_051065075_05500, CLOINNGCF_051065075_10885, CLOINNGCF_051065075_07820